# Metabolic pathways - Blautia massiliensis (part 1 of 5)
KEGG pathway bmas01100
Organism: Blautia massiliensis (Prokaryotes > Bacteria > Clostridia > Blautia)
Derived from the reference map by orthology, which does not show that the pathway is active here.
Class: Pathway map

## Fatty acid biosynthesis, elongation (module M00083, complete in this genome)
Step 1: Acetyl-[acyl-carrier protein] + Malonyl-[acyl-carrier protein] <=> Acetoacetyl-[acp]. Acetyl-[acyl-carrier protein] + Malonyl-[acyl-carrier protein] <=> Acetoacetyl-[acp] + CO2 + Acyl-carrier protein (R04355, EC 2.3.1.179). Catalysed by 3-oxoacyl-[acyl-carrier-protein] synthase II: fabF (LK422_02015).
Step 2: Acetoacetyl-[acp] <=> (3R)-3-Hydroxybutanoyl-[acyl-carrier protein]. (3R)-3-Hydroxybutanoyl-[acyl-carrier protein] + NADP+ <=> Acetoacetyl-[acp] + NADPH + H+ (R04533, EC 1.1.1.100). Catalysed by 3-oxoacyl-[acyl-carrier protein] reductase: fabG (LK422_02010).
Step 3: (3R)-3-Hydroxybutanoyl-[acyl-carrier protein] <=> But-2-enoyl-[acyl-carrier protein]. (3R)-3-Hydroxybutanoyl-[acyl-carrier protein] <=> But-2-enoyl-[acyl-carrier protein] + H2O (R04428, EC 4.2.1.59). Catalysed by 3-hydroxyacyl-[acyl-carrier-protein] dehydratase: fabZ (LK422_02025).
Step 4: But-2-enoyl-[acyl-carrier protein] <=> Butyryl-[acp]. Butyryl-[acp] + NAD+ <=> But-2-enoyl-[acyl-carrier protein] + NADH + H+ (R04429, EC 1.3.1.9). Catalysed by enoyl-[acyl-carrier protein] reductase II: fabK (LK422_02000).
Step 5: Butyryl-[acp] + Malonyl-[acyl-carrier protein] <=> 3-Oxohexanoyl-[acp]. Butyryl-[acp] + Malonyl-[acyl-carrier protein] <=> 3-Oxohexanoyl-[acp] + CO2 + Acyl-carrier protein (R04952, EC 2.3.1.179). Catalysed by 3-oxoacyl-[acyl-carrier-protein] synthase II: fabF.
Step 6: 3-Oxohexanoyl-[acp] <=> (3R)-3-Hydroxyhexanoyl-[acyl-carrier protein]. (3R)-3-Hydroxyhexanoyl-[acyl-carrier protein] + NADP+ <=> 3-Oxohexanoyl-[acp] + NADPH + H+ (R04953, EC 1.1.1.100). Catalysed by 3-oxoacyl-[acyl-carrier protein] reductase: fabG.
Step 7: (3R)-3-Hydroxyhexanoyl-[acyl-carrier protein] <=> trans-Hex-2-enoyl-[acp]. (3R)-3-Hydroxyhexanoyl-[acyl-carrier protein] <=> trans-Hex-2-enoyl-[acp] + H2O (R04954, EC 4.2.1.59). Catalysed by 3-hydroxyacyl-[acyl-carrier-protein] dehydratase: fabZ.
Step 8: trans-Hex-2-enoyl-[acp] <=> Hexanoyl-[acp]. Hexanoyl-[acp] + NAD+ <=> trans-Hex-2-enoyl-[acp] + NADH + H+ (R04955, EC 1.3.1.9). Catalysed by enoyl-[acyl-carrier protein] reductase II: fabK.
Step 9: Hexanoyl-[acp] + Malonyl-[acyl-carrier protein] <=> 3-Oxooctanoyl-[acp]. Hexanoyl-[acp] + Malonyl-[acyl-carrier protein] <=> 3-Oxooctanoyl-[acp] + CO2 + Acyl-carrier protein (R04957, EC 2.3.1.179). Catalysed by 3-oxoacyl-[acyl-carrier-protein] synthase II: fabF.
Step 10: 3-Oxooctanoyl-[acp] <=> (3R)-3-Hydroxyoctanoyl-[acyl-carrier protein]. (3R)-3-Hydroxyoctanoyl-[acyl-carrier protein] + NADP+ <=> 3-Oxooctanoyl-[acp] + NADPH + H+ (R04536, EC 1.1.1.100). Catalysed by 3-oxoacyl-[acyl-carrier protein] reductase: fabG.
Step 11: (3R)-3-Hydroxyoctanoyl-[acyl-carrier protein] <=> trans-Oct-2-enoyl-[acp]. (3R)-3-Hydroxyoctanoyl-[acyl-carrier protein] <=> trans-Oct-2-enoyl-[acp] + H2O (R04537, EC 4.2.1.59). Catalysed by 3-hydroxyacyl-[acyl-carrier-protein] dehydratase: fabZ.
Step 12: trans-Oct-2-enoyl-[acp] <=> Octanoyl-[acp]. Octanoyl-[acp] + NAD+ <=> trans-Oct-2-enoyl-[acp] + NADH + H+ (R04958, EC 1.3.1.9). Catalysed by enoyl-[acyl-carrier protein] reductase II: fabK.
Step 13: Octanoyl-[acp] + Malonyl-[acyl-carrier protein] <=> 3-Oxodecanoyl-[acp]. Octanoyl-[acp] + Malonyl-[acyl-carrier protein] <=> 3-Oxodecanoyl-[acp] + CO2 + Acyl-carrier protein (R04960, EC 2.3.1.179). Catalysed by 3-oxoacyl-[acyl-carrier-protein] synthase II: fabF.
Step 14: 3-Oxodecanoyl-[acp] <=> (3R)-3-Hydroxydecanoyl-[acyl-carrier protein]. (3R)-3-Hydroxydecanoyl-[acyl-carrier protein] + NADP+ <=> 3-Oxodecanoyl-[acp] + NADPH (R04534, EC 1.1.1.100). Catalysed by 3-oxoacyl-[acyl-carrier protein] reductase: fabG.
Step 15: (3R)-3-Hydroxydecanoyl-[acyl-carrier protein] <=> trans-Dec-2-enoyl-[acp]. (3R)-3-Hydroxydecanoyl-[acyl-carrier protein] <=> trans-Dec-2-enoyl-[acp] + H2O (R04535, EC 4.2.1.59). Catalysed by 3-hydroxyacyl-[acyl-carrier-protein] dehydratase: fabZ.
Step 16: trans-Dec-2-enoyl-[acp] <=> Decanoyl-[acp]. Decanoyl-[acp] + NAD+ <=> trans-Dec-2-enoyl-[acp] + NADH + H+ (R04961, EC 1.3.1.9). Catalysed by enoyl-[acyl-carrier protein] reductase II: fabK.
Step 17: Decanoyl-[acp] + Malonyl-[acyl-carrier protein] <=> 3-Oxododecanoyl-[acp]. Decanoyl-[acp] + Malonyl-[acyl-carrier protein] <=> 3-Oxododecanoyl-[acp] + CO2 + Acyl-carrier protein (R04963, EC 2.3.1.179). Catalysed by 3-oxoacyl-[acyl-carrier-protein] synthase II: fabF.
Step 18: 3-Oxododecanoyl-[acp] <=> (3R)-3-Hydroxydodecanoyl-[acyl-carrier protein]. (3R)-3-Hydroxydodecanoyl-[acyl-carrier protein] + NADP+ <=> 3-Oxododecanoyl-[acp] + NADPH + H+ (R04964, EC 1.1.1.100). Catalysed by 3-oxoacyl-[acyl-carrier protein] reductase: fabG.
Step 19: (3R)-3-Hydroxydodecanoyl-[acyl-carrier protein] <=> trans-Dodec-2-enoyl-[acp]. (3R)-3-Hydroxydodecanoyl-[acyl-carrier protein] <=> trans-Dodec-2-enoyl-[acp] + H2O (R04965, EC 4.2.1.59). Catalysed by 3-hydroxyacyl-[acyl-carrier-protein] dehydratase: fabZ.
Step 20: trans-Dodec-2-enoyl-[acp] <=> Dodecanoyl-[acyl-carrier protein]. Dodecanoyl-[acyl-carrier protein] + NAD+ <=> trans-Dodec-2-enoyl-[acp] + NADH + H+ (R04724, EC 1.3.1.9). Catalysed by enoyl-[acyl-carrier protein] reductase II: fabK.
Step 21: Dodecanoyl-[acyl-carrier protein] + Malonyl-[acyl-carrier protein] <=> 3-Oxotetradecanoyl-[acp]. Dodecanoyl-[acyl-carrier protein] + Malonyl-[acyl-carrier protein] <=> 3-Oxotetradecanoyl-[acp] + CO2 + Acyl-carrier protein (R04726, EC 2.3.1.179). Catalysed by 3-oxoacyl-[acyl-carrier-protein] synthase II: fabF.
Step 22: 3-Oxotetradecanoyl-[acp] <=> (3R)-3-Hydroxytetradecanoyl-[acyl-carrier protein]. (3R)-3-Hydroxytetradecanoyl-[acyl-carrier protein] + NADP+ <=> 3-Oxotetradecanoyl-[acp] + NADPH + H+ (R04566, EC 1.1.1.100). Catalysed by 3-oxoacyl-[acyl-carrier protein] reductase: fabG.
Step 23: (3R)-3-Hydroxytetradecanoyl-[acyl-carrier protein] <=> trans-Tetradec-2-enoyl-[acp]. (3R)-3-Hydroxytetradecanoyl-[acyl-carrier protein] <=> trans-Tetradec-2-enoyl-[acp] + H2O (R04568, EC 4.2.1.59). Catalysed by 3-hydroxyacyl-[acyl-carrier-protein] dehydratase: fabZ.
Step 24: trans-Tetradec-2-enoyl-[acp] <=> Tetradecanoyl-[acp]. Tetradecanoyl-[acp] + NAD+ <=> trans-Tetradec-2-enoyl-[acp] + NADH + H+ (R04966, EC 1.3.1.9). Catalysed by enoyl-[acyl-carrier protein] reductase II: fabK.
Step 25: Tetradecanoyl-[acp] + Malonyl-[acyl-carrier protein] <=> 3-Oxohexadecanoyl-[acp]. Tetradecanoyl-[acp] + Malonyl-[acyl-carrier protein] <=> 3-Oxohexadecanoyl-[acp] + CO2 + Acyl-carrier protein (R04968, EC 2.3.1.179). Catalysed by 3-oxoacyl-[acyl-carrier-protein] synthase II: fabF.
Step 26: 3-Oxohexadecanoyl-[acp] <=> (3R)-3-Hydroxypalmitoyl-[acyl-carrier protein]. (3R)-3-Hydroxypalmitoyl-[acyl-carrier protein] + NADP+ <=> 3-Oxohexadecanoyl-[acp] + NADPH + H+ (R04543, EC 1.1.1.100). Catalysed by 3-oxoacyl-[acyl-carrier protein] reductase: fabG.
Step 27: (3R)-3-Hydroxypalmitoyl-[acyl-carrier protein] <=> trans-Hexadec-2-enoyl-[acp]. (3R)-3-Hydroxypalmitoyl-[acyl-carrier protein] <=> trans-Hexadec-2-enoyl-[acp] + H2O (R04544, EC 4.2.1.59). Catalysed by 3-hydroxyacyl-[acyl-carrier-protein] dehydratase: fabZ.
Step 28: trans-Hexadec-2-enoyl-[acp] <=> Hexadecanoyl-[acp]. Hexadecanoyl-[acp] + NAD+ <=> trans-Hexadec-2-enoyl-[acp] + NADH + H+ (R04969, EC 1.3.1.9). Catalysed by enoyl-[acyl-carrier protein] reductase II: fabK.

## Valine/isoleucine biosynthesis, pyruvate => valine / 2-oxobutanoate => isoleucine (module M00019, complete in this genome)
Step 1: Pyruvate <=> (S)-2-Acetolactate. (S)-2-Acetolactate + CO2 <=> 2 Pyruvate (R00226, EC 2.2.1.6). Catalysed by acetolactate synthase I/II/III large subunit: LK422_00140, ilvB (LK422_04700), ilvB (LK422_14095); acetolactate synthase I/III small subunit: ilvN (LK422_06015), ilvN (LK422_14100).
Step 2: (S)-2-Acetolactate <=> 3-Hydroxy-3-methyl-2-oxobutanoic acid (R05071, EC 1.1.1.86). Catalysed by ketol-acid reductoisomerase: ilvC (LK422_06020).
Step 3: 3-Hydroxy-3-methyl-2-oxobutanoic acid => (R)-2,3-Dihydroxy-3-methylbutanoate. (R)-2,3-Dihydroxy-3-methylbutanoate + NADP+ <=> 3-Hydroxy-3-methyl-2-oxobutanoic acid + NADPH + H+ (R04440, EC 1.1.1.86). Catalysed by ketol-acid reductoisomerase: ilvC.
Alternative to steps 2-3: (S)-2-Acetolactate => (R)-2,3-Dihydroxy-3-methylbutanoate. (R)-2,3-Dihydroxy-3-methylbutanoate + NADP+ <=> (S)-2-Acetolactate + NADPH + H+ (R04439, EC 1.1.1.86). Catalysed by ketol-acid reductoisomerase: ilvC.
Step 4: (R)-2,3-Dihydroxy-3-methylbutanoate <=> 3-Methyl-2-oxobutanoic acid. (R)-2,3-Dihydroxy-3-methylbutanoate <=> 3-Methyl-2-oxobutanoic acid + H2O (R04441, EC 4.2.1.9). Catalysed by dihydroxy-acid dehydratase: ilvD (LK422_04695), LK422_13210, ilvD (LK422_16105).
Step 5: 3-Methyl-2-oxobutanoic acid <=> L-Valine. L-Valine + 2-Oxoglutarate <=> 3-Methyl-2-oxobutanoic acid + L-Glutamate (R01214, EC 2.6.1.42). Catalysed by branched-chain amino acid aminotransferase: LK422_11770.
Step 6: New starting compound: 2-Oxobutanoate <=> (S)-2-Aceto-2-hydroxybutanoate. Pyruvate + 2-Oxobutanoate <=> (S)-2-Aceto-2-hydroxybutanoate + CO2 (R08648, EC 2.2.1.6). Catalysed by acetolactate synthase I/II/III large subunit: LK422_00140, ilvB; acetolactate synthase I/III small subunit: ilvN.
Step 7: (S)-2-Aceto-2-hydroxybutanoate <=> (R)-3-Hydroxy-3-methyl-2-oxopentanoate (R05069, EC 1.1.1.86). Catalysed by ketol-acid reductoisomerase: ilvC.
Step 8: (R)-3-Hydroxy-3-methyl-2-oxopentanoate => (R)-2,3-Dihydroxy-3-methylpentanoate. (R)-2,3-Dihydroxy-3-methylpentanoate + NADP+ <=> (R)-3-Hydroxy-3-methyl-2-oxopentanoate + NADPH + H+ (R05068, EC 1.1.1.86). Catalysed by ketol-acid reductoisomerase: ilvC.
Step 9: (R)-2,3-Dihydroxy-3-methylpentanoate <=> (S)-3-Methyl-2-oxopentanoic acid. (R)-2,3-Dihydroxy-3-methylpentanoate <=> (S)-3-Methyl-2-oxopentanoic acid + H2O (R05070, EC 4.2.1.9). Catalysed by dihydroxy-acid dehydratase: ilvD, LK422_13210.
Step 10: (S)-3-Methyl-2-oxopentanoic acid <=> L-Isoleucine. L-Isoleucine + 2-Oxoglutarate <=> (S)-3-Methyl-2-oxopentanoic acid + L-Glutamate (R02199, EC 2.6.1.42). Catalysed by branched-chain amino acid aminotransferase: LK422_11770.

## Glycolysis (Embden-Meyerhof pathway), glucose => pyruvate (module M00001, complete in this genome)
Step 1: alpha-D-Glucose <=> alpha-D-Glucose 6-phosphate. ATP + alpha-D-Glucose <=> ADP + alpha-D-Glucose 6-phosphate (R01786, EC 2.7.1.2). Catalysed by glucokinase: LK422_13310.
Step 2: alpha-D-Glucose 6-phosphate <=> D-Fructose 6-phosphate (R13199, EC 5.3.1.9). Catalysed by glucose-6-phosphate isomerase: LK422_04475, LK422_06815.
Step 3: D-Fructose 6-phosphate <=> D-Fructose 1,6-bisphosphate. ATP + D-Fructose 6-phosphate <=> ADP + D-Fructose 1,6-bisphosphate (R00756, EC 2.7.1.11). Catalysed by 6-phosphofructokinase 1: pfkA (LK422_17170); ATP-dependent phosphofructokinase / diphosphate-dependent phosphofructokinase: LK422_02530, LK422_04245.
Step 4: D-Fructose 1,6-bisphosphate <=> Glycerone phosphate + D-Glyceraldehyde 3-phosphate (R01068, EC 4.1.2.13). Catalysed by fructose-bisphosphate aldolase, class II: LK422_04465, LK422_11315, fba (LK422_11945).
Step 5: Glycerone phosphate <=> D-Glyceraldehyde 3-phosphate. D-Glyceraldehyde 3-phosphate <=> Glycerone phosphate (R01015, EC 5.3.1.1). Catalysed by triosephosphate isomerase (TIM): tpiA (LK422_12600).
Step 6: D-Glyceraldehyde 3-phosphate <=> 3-Phospho-D-glyceroyl phosphate. D-Glyceraldehyde 3-phosphate + Orthophosphate + NAD+ <=> 3-Phospho-D-glyceroyl phosphate + NADH + H+ (R01061, EC 1.2.1.12). Catalysed by glyceraldehyde 3-phosphate dehydrogenase (phosphorylating): gap (LK422_12610).
Step 7: 3-Phospho-D-glyceroyl phosphate <=> 3-Phospho-D-glycerate. ATP + 3-Phospho-D-glycerate <=> ADP + 3-Phospho-D-glyceroyl phosphate (R01512, EC 2.7.2.3). Catalysed by phosphoglycerate kinase: LK422_12605.
Step 8: 3-Phospho-D-glycerate <=> 2-Phospho-D-glycerate. 2-Phospho-D-glycerate <=> 3-Phospho-D-glycerate (R01518, EC 5.4.2.12). Catalysed by 2,3-bisphosphoglycerate-independent phosphoglycerate mutase: gpmI (LK422_12575).
Step 9: 2-Phospho-D-glycerate <=> Phosphoenolpyruvate. 2-Phospho-D-glycerate <=> Phosphoenolpyruvate + H2O (R00658, EC 4.2.1.11). Catalysed by enolase 1/2/3: eno (LK422_05895), eno (LK422_11400).
Step 10: Phosphoenolpyruvate <=> Pyruvate. ATP + Pyruvate <=> ADP + Phosphoenolpyruvate (R00200, EC 2.7.1.40). Catalysed by pyruvate kinase: pyk (LK422_06430).

## Lysine biosynthesis, DAP aminotransferase pathway, aspartate => lysine (module M00527, complete in this genome)
Step 1: L-Aspartate <=> 4-Phospho-L-aspartate. ATP + L-Aspartate <=> ADP + 4-Phospho-L-aspartate (R00480, EC 2.7.2.4). Catalysed by aspartate kinase: LK422_05575, LK422_14980.
Step 2: 4-Phospho-L-aspartate <=> L-Aspartate 4-semialdehyde. L-Aspartate 4-semialdehyde + Orthophosphate + NADP+ <=> 4-Phospho-L-aspartate + NADPH + H+ (R02291, EC 1.2.1.11). Catalysed by aspartate-semialdehyde dehydrogenase: asd (LK422_05020).
Step 3: L-Aspartate 4-semialdehyde <=> (2S,4S)-4-Hydroxy-2,3,4,5-tetrahydrodipicolinate. L-Aspartate 4-semialdehyde + Pyruvate <=> (2S,4S)-4-Hydroxy-2,3,4,5-tetrahydrodipicolinate + H2O (R10147, EC 4.3.3.7). Catalysed by 4-hydroxy-tetrahydrodipicolinate synthase: dapA (LK422_15040).
Step 4: (2S,4S)-4-Hydroxy-2,3,4,5-tetrahydrodipicolinate <=> 2,3,4,5-Tetrahydrodipicolinate. 2,3,4,5-Tetrahydrodipicolinate + NAD+ + H2O <=> (2S,4S)-4-Hydroxy-2,3,4,5-tetrahydrodipicolinate + NADH + H+ (R04198, EC 1.17.1.8). Catalysed by 4-hydroxy-tetrahydrodipicolinate reductase: dapB (LK422_15035). Alternatively: 2,3,4,5-Tetrahydrodipicolinate + NADP+ + H2O <=> (2S,4S)-4-Hydroxy-2,3,4,5-tetrahydrodipicolinate + NADPH + H+ (R04199, EC 1.17.1.8). Catalysed by 4-hydroxy-tetrahydrodipicolinate reductase: dapB.
Step 5: 2,3,4,5-Tetrahydrodipicolinate <=> LL-2,6-Diaminoheptanedioate. LL-2,6-Diaminoheptanedioate + 2-Oxoglutarate <=> 2,3,4,5-Tetrahydrodipicolinate + L-Glutamate + H2O (R07613, EC 2.6.1.83). Catalysed by LL-diaminopimelate aminotransferase: LK422_05180, LK422_06510.
Step 6: LL-2,6-Diaminoheptanedioate <=> meso-2,6-Diaminoheptanedioate (R02735, EC 5.1.1.7). Catalysed by diaminopimelate epimerase: dapF (LK422_14495).
Step 7: meso-2,6-Diaminoheptanedioate <=> L-Lysine. meso-2,6-Diaminoheptanedioate <=> L-Lysine + CO2 (R00451, EC 4.1.1.20). Catalysed by diaminopimelate decarboxylase: LK422_06435.

## Gluconeogenesis, oxaloacetate => fructose-6P (module M00003, complete in this genome)
Step 1: Oxaloacetate <=> Phosphoenolpyruvate. ATP + Oxaloacetate <=> ADP + Phosphoenolpyruvate + CO2 (R00341, EC 4.1.1.49). Catalysed by phosphoenolpyruvate carboxykinase (ATP): pckA (LK422_13830).
Step 2: Phosphoenolpyruvate <=> 2-Phospho-D-glycerate. Reaction R00658 (eno), as in step 9 of module M00001.
Step 3: 2-Phospho-D-glycerate <=> 3-Phospho-D-glycerate. Reaction R01518 (gpmI), as in step 8 of module M00001.
Step 4: 3-Phospho-D-glycerate <=> 3-Phospho-D-glyceroyl phosphate. Reaction R01512 (LK422_12605), as in step 7 of module M00001.
Step 5: 3-Phospho-D-glyceroyl phosphate <=> D-Glyceraldehyde 3-phosphate. Reaction R01061 (gap), as in step 6 of module M00001.
Step 6: D-Glyceraldehyde 3-phosphate <=> Glycerone phosphate. Reaction R01015 (tpiA), as in step 5 of module M00001.
Step 7: Glycerone phosphate + D-Glyceraldehyde 3-phosphate <=> D-Fructose 1,6-bisphosphate. Reaction R01068 (LK422_04465, LK422_11315, fba), as in step 4 of module M00001.
Step 8: D-Fructose 1,6-bisphosphate <=> D-Fructose 6-phosphate. D-Fructose 1,6-bisphosphate + H2O <=> D-Fructose 6-phosphate + Orthophosphate (R00762, EC 3.1.3.11). Catalysed by fructose-1,6-bisphosphatase III: LK422_11745.

## PreQ1 biosynthesis, GTP => 7-Aminomethyl-7-deazaguanine (module M00988, complete in this genome)
Step 1: GTP <=> Formamidopyrimidine nucleoside triphosphate. GTP + H2O <=> Formamidopyrimidine nucleoside triphosphate (R00428, EC 3.5.4.16). Catalysed by GTP cyclohydrolase IA: folE (LK422_08525).
Step 2: Formamidopyrimidine nucleoside triphosphate <=> 2,5-Diaminopyrimidine nucleoside triphosphate. Formamidopyrimidine nucleoside triphosphate + H2O <=> 2,5-Diaminopyrimidine nucleoside triphosphate + Formate (R05046, EC 3.5.4.16). Catalysed by GTP cyclohydrolase IA: folE.
Step 3: 2,5-Diaminopyrimidine nucleoside triphosphate <=> 2,5-Diamino-6-(5'-triphosphoryl-3',4'-trihydroxy-2'-oxopentyl)-amino-4-oxopyrimidine (R05048, EC 3.5.4.16). Catalysed by GTP cyclohydrolase IA: folE.
Step 4: 2,5-Diamino-6-(5'-triphosphoryl-3',4'-trihydroxy-2'-oxopentyl)-amino-4-oxopyrimidine <=> 7,8-Dihydroneopterin 3'-triphosphate. 7,8-Dihydroneopterin 3'-triphosphate + H2O <=> 2,5-Diamino-6-(5'-triphosphoryl-3',4'-trihydroxy-2'-oxopentyl)-amino-4-oxopyrimidine (R04639, EC 3.5.4.16). Catalysed by GTP cyclohydrolase IA: folE.
Step 5: 7,8-Dihydroneopterin 3'-triphosphate <=> 6-Carboxy-5,6,7,8-tetrahydropterin. 7,8-Dihydroneopterin 3'-triphosphate + H2O <=> 6-Carboxy-5,6,7,8-tetrahydropterin + Acetaldehyde + Triphosphate (R09959, EC 4.1.2.50). Catalysed by 6-pyruvoyltetrahydropterin/6-carboxytetrahydropterin synthase: queD (LK422_17535).
Step 6: 6-Carboxy-5,6,7,8-tetrahydropterin <=> 7-Carboxy-7-carbaguanine. 6-Carboxy-5,6,7,8-tetrahydropterin <=> 7-Carboxy-7-carbaguanine + Ammonia (R10002, EC 4.3.99.3). Catalysed by 7-carboxy-7-deazaguanine synthase: queE (LK422_17540).
Step 7: 7-Carboxy-7-carbaguanine <=> 7-Cyano-7-carbaguanine. 2 ATP + Ammonia + 7-Carboxy-7-carbaguanine <=> 2 AMP + 2 Diphosphate + 7-Cyano-7-carbaguanine (R09978, EC 6.3.4.20). Catalysed by 7-cyano-7-deazaguanine synthase: queC (LK422_17545).
Step 8: 7-Cyano-7-carbaguanine <=> 7-Aminomethyl-7-carbaguanine. 7-Aminomethyl-7-carbaguanine + 2 NADP+ <=> 7-Cyano-7-carbaguanine + 2 NADPH + 2 H+ (R07605, EC 1.7.1.13). Catalysed by 7-cyano-7-deazaguanine reductase: queF (LK422_17550).

## Citrate cycle, first carbon oxidation, oxaloacetate => 2-oxoglutarate (module M00010, complete in this genome)
Step 1: Oxaloacetate + Acetyl-CoA <=> Citrate. Citrate + CoA <=> Acetyl-CoA + H2O + Oxaloacetate (R00351, EC 2.3.3.1, 2.3.3.5). Catalysed by citrate synthase: LK422_07215, LK422_11245.
Step 2: Citrate <=> Isocitrate. Citrate <=> cis-Aconitate + H2O (R01325, EC 4.2.1.3). Catalysed by aconitate hydratase: LK422_15130. Then: Isocitrate <=> cis-Aconitate + H2O (R01900, EC 4.2.1.3). Catalysed by aconitate hydratase: LK422_15130. Alternatively: Citrate <=> Isocitrate (R01324, EC 4.2.1.3). Catalysed by aconitate hydratase: LK422_15130.
Step 3: Isocitrate <=> 2-Oxoglutarate. Isocitrate + NADP+ <=> Oxalosuccinate + NADPH + H+ (R01899, EC 1.1.1.42). Catalysed by isocitrate dehydrogenase: LK422_06370. Then: Oxalosuccinate <=> 2-Oxoglutarate + CO2 (R00268, EC 1.1.1.42). Catalysed by isocitrate dehydrogenase: LK422_06370. Alternatively: Isocitrate + NADP+ <=> 2-Oxoglutarate + CO2 + NADPH + H+ (R00267, EC 1.1.1.42). Catalysed by isocitrate dehydrogenase: LK422_06370.

## Tryptophan biosynthesis, chorismate => tryptophan (module M00023, complete in this genome)
Step 1: Chorismate <=> Anthranilate. Chorismate + Ammonia <=> Anthranilate + Pyruvate + H2O (R00985, EC 4.1.3.27). Catalysed by anthranilate synthase component I: trpE (LK422_03765); anthranilate synthase component II: LK422_03770. Alternatively: Chorismate + L-Glutamine <=> Anthranilate + Pyruvate + L-Glutamate (R00986, EC 4.1.3.27). Catalysed by anthranilate synthase component I: trpE; anthranilate synthase component II: LK422_03770.
Step 2: Anthranilate <=> N-(5-Phospho-D-ribosyl)anthranilate. N-(5-Phospho-D-ribosyl)anthranilate + Diphosphate <=> Anthranilate + 5-Phospho-alpha-D-ribose 1-diphosphate (R01073, EC 2.4.2.18). Catalysed by anthranilate phosphoribosyltransferase: trpD (LK422_03775).
Step 3: N-(5-Phospho-D-ribosyl)anthranilate <=> 1-(2-Carboxyphenylamino)-1-deoxy-D-ribulose 5-phosphate (R03509, EC 5.3.1.24). Catalysed by phosphoribosylanthranilate isomerase: LK422_03785.
Step 4: 1-(2-Carboxyphenylamino)-1-deoxy-D-ribulose 5-phosphate <=> Indoleglycerol phosphate. 1-(2-Carboxyphenylamino)-1-deoxy-D-ribulose 5-phosphate <=> Indoleglycerol phosphate + CO2 + H2O (R03508, EC 4.1.1.48). Catalysed by indole-3-glycerol phosphate synthase: trpC (LK422_03780).
Step 5: Indoleglycerol phosphate <=> L-Tryptophan. L-Serine + Indoleglycerol phosphate <=> L-Tryptophan + D-Glyceraldehyde 3-phosphate + H2O (R02722, EC 4.2.1.20). Catalysed by tryptophan synthase alpha chain: trpA (LK422_03795); tryptophan synthase beta chain: trpB (LK422_03790).

## De novo pyrimidine biosynthesis, glutamine (+ PRPP) => UMP (module M00051, complete in this genome)
Step 1: L-Glutamine <=> Carbamoyl phosphate. 2 ATP + L-Glutamine + HCO3- + H2O <=> 2 ADP + Orthophosphate + L-Glutamate + Carbamoyl phosphate (R00575, EC 6.3.5.5). Catalysed by carbamoyl-phosphate synthase large subunit: carB (LK422_03150); carbamoyl-phosphate synthase small subunit: LK422_03145.
Step 2: Carbamoyl phosphate <=> N-Carbamoyl-L-aspartate. Carbamoyl phosphate + L-Aspartate <=> Orthophosphate + N-Carbamoyl-L-aspartate (R01397, EC 2.1.3.2). Catalysed by aspartate carbamoyltransferase catalytic subunit: pyrB (LK422_05260); aspartate carbamoyltransferase regulatory subunit: LK422_05255.
Step 3: N-Carbamoyl-L-aspartate <=> (S)-Dihydroorotate. (S)-Dihydroorotate + H2O <=> N-Carbamoyl-L-aspartate (R01993, EC 3.5.2.3). Catalysed by dihydroorotase: LK422_05705.
Step 4: (S)-Dihydroorotate <=> Orotate. (S)-Dihydroorotate + NAD+ <=> Orotate + H+ + NADH (R01869, EC 1.3.1.14). Catalysed by dihydroorotate dehydrogenase electron transfer subunit: LK422_05715; dihydroorotate dehydrogenase (NAD+) catalytic subunit: LK422_05720.
Step 5: Orotate + 5-Phospho-alpha-D-ribose 1-diphosphate <=> Orotidine 5'-phosphate. Orotidine 5'-phosphate + Diphosphate <=> Orotate + 5-Phospho-alpha-D-ribose 1-diphosphate (R01870, EC 2.4.2.10). Catalysed by orotate phosphoribosyltransferase: pyrE (LK422_05725).
Step 6: Orotidine 5'-phosphate <=> UMP. Orotidine 5'-phosphate <=> UMP + CO2 (R00965, EC 4.1.1.23). Catalysed by orotidine-5'-phosphate decarboxylase: pyrF (LK422_05710).

## Threonine biosynthesis, aspartate => homoserine => threonine (module M00018, complete in this genome)
Step 1: L-Aspartate <=> 4-Phospho-L-aspartate. Reaction R00480 (LK422_05575, LK422_14980), as in step 1 of module M00527.
Step 2: 4-Phospho-L-aspartate <=> L-Aspartate 4-semialdehyde. Reaction R02291 (asd), as in step 2 of module M00527.
Step 3: L-Aspartate 4-semialdehyde <=> L-Homoserine. L-Homoserine + NAD+ <=> L-Aspartate 4-semialdehyde + NADH + H+ (R01773, EC 1.1.1.3). Catalysed by homoserine dehydrogenase: LK422_12580, LK422_14985. Alternatively: L-Homoserine + NADP+ <=> L-Aspartate 4-semialdehyde + NADPH + H+ (R01775, EC 1.1.1.3). Catalysed by homoserine dehydrogenase: LK422_12580, LK422_14985.
Step 4: L-Homoserine <=> O-Phospho-L-homoserine. ATP + L-Homoserine <=> ADP + O-Phospho-L-homoserine (R01771, EC 2.7.1.39). Catalysed by phosphoserine / homoserine phosphotransferase: thrH (LK422_09880).
Step 5: O-Phospho-L-homoserine <=> L-Threonine. O-Phospho-L-homoserine + H2O <=> L-Threonine + Orthophosphate (R01466, EC 4.2.3.1). Catalysed by threonine synthase: thrC (LK422_06065).

## Ornithine biosynthesis, glutamate => ornithine (module M00028, complete in this genome)
Step 1: L-Glutamate <=> N-Acetyl-L-glutamate. Acetyl-CoA + L-Glutamate <=> CoA + N-Acetyl-L-glutamate (R00259, EC 2.3.1.1). Catalysed by glutamate N-acetyltransferase / amino-acid N-acetyltransferase: argJ (LK422_13700).
Step 2: N-Acetyl-L-glutamate <=> N-Acetyl-L-glutamate 5-phosphate. ATP + N-Acetyl-L-glutamate <=> ADP + N-Acetyl-L-glutamate 5-phosphate (R02649, EC 2.7.2.8). Catalysed by acetylglutamate kinase: argB (LK422_13695).
Step 3: N-Acetyl-L-glutamate 5-phosphate <=> N-Acetyl-L-glutamate 5-semialdehyde. N-Acetyl-L-glutamate 5-semialdehyde + Orthophosphate + NADP+ <=> N-Acetyl-L-glutamate 5-phosphate + NADPH + H+ (R03443, EC 1.2.1.38). Catalysed by N-acetyl-gamma-glutamyl-phosphate reductase: argC (LK422_13705).
Step 4: N-Acetyl-L-glutamate 5-semialdehyde <=> N-Acetylornithine. N-Acetylornithine + 2-Oxoglutarate <=> N-Acetyl-L-glutamate 5-semialdehyde + L-Glutamate (R02283, EC 2.6.1.11). Catalysed by acetylornithine/N-succinyldiaminopimelate aminotransferase: LK422_03920, LK422_13690.
Step 5: N-Acetylornithine <=> L-Ornithine. N-Acetylornithine + L-Glutamate <=> L-Ornithine + N-Acetyl-L-glutamate (R02282, EC 2.3.1.35). Catalysed by glutamate N-acetyltransferase / amino-acid N-acetyltransferase: argJ.

## NAD biosynthesis, aspartate => quinolinate => NAD (module M00115, complete in this genome)
Step 1: L-Aspartate <=> Iminoaspartate. L-Aspartate + Oxygen <=> Iminoaspartate + Hydrogen peroxide (R00481, EC 1.4.3.16). Catalysed by L-aspartate oxidase: LK422_05095.
Step 2: Iminoaspartate <=> Quinolinate. Quinolinate + 2 H2O + Orthophosphate <=> Iminoaspartate + Glycerone phosphate (R04292, EC 2.5.1.72). Catalysed by quinolinate synthase: nadA (LK422_05090).
Step 3: Quinolinate <=> Nicotinate D-ribonucleotide. Nicotinate D-ribonucleotide + Diphosphate + CO2 <=> Quinolinate + 5-Phospho-alpha-D-ribose 1-diphosphate (R03348, EC 2.4.2.19). Catalysed by nicotinate-nucleotide pyrophosphorylase (carboxylating): nadC (LK422_05100).
Step 4: Nicotinate D-ribonucleotide <=> Deamino-NAD+. ATP + Nicotinate D-ribonucleotide <=> Diphosphate + Deamino-NAD+ (R03005, EC 2.7.7.18). Catalysed by nicotinate-nucleotide adenylyltransferase: nadD (LK422_07090).
Step 5: Deamino-NAD+ <=> NAD+. ATP + Deamino-NAD+ + L-Glutamine + H2O <=> AMP + Diphosphate + NAD+ + L-Glutamate (R00257, EC 6.3.5.1). Catalysed by NAD+ synthase (glutamine-hydrolysing): LK422_04170.

## Pentose phosphate pathway, non-oxidative phase, fructose-6P => ribose-5P (module M00007, complete in this genome)
Step 1: D-Fructose 6-phosphate + D-Glyceraldehyde 3-phosphate <=> D-Erythrose 4-phosphate + D-Xylulose 5-phosphate (R01067, EC 2.2.1.1). Catalysed by transketolase: LK422_02560, LK422_02565.
Step 2: D-Erythrose 4-phosphate + D-Fructose 6-phosphate <=> Sedoheptulose 7-phosphate + D-Glyceraldehyde 3-phosphate. Sedoheptulose 7-phosphate + D-Glyceraldehyde 3-phosphate <=> D-Erythrose 4-phosphate + D-Fructose 6-phosphate (R08575, EC 2.2.1.2). Catalysed by transaldolase: fsa (LK422_02555).
Step 3: Sedoheptulose 7-phosphate + D-Glyceraldehyde 3-phosphate <=> D-Ribose 5-phosphate + D-Xylulose 5-phosphate (R01641, EC 2.2.1.1). Catalysed by transketolase: LK422_02560, LK422_02565.
Step 4: D-Xylulose 5-phosphate <=> D-Ribulose 5-phosphate. D-Ribulose 5-phosphate <=> D-Xylulose 5-phosphate (R01529, EC 5.1.3.1). Catalysed by ribulose-phosphate 3-epimerase: rpe (LK422_14395).
Step 5: D-Ribulose 5-phosphate <=> D-Ribose 5-phosphate. D-Ribose 5-phosphate <=> D-Ribulose 5-phosphate (R01056, EC 5.3.1.6). Catalysed by ribose 5-phosphate isomerase B: rpiB (LK422_04610).

## Coenzyme A biosynthesis, pantothenate => CoA (module M00120, complete in this genome)
Step 1: Pantothenate <=> D-4'-Phosphopantothenate. ATP + Pantothenate <=> ADP + D-4'-Phosphopantothenate (R03018, EC 2.7.1.33). Catalysed by type III pantothenate kinase: LK422_09285.
Step 2: D-4'-Phosphopantothenate <=> (R)-4'-Phosphopantothenoyl-L-cysteine. CTP + D-4'-Phosphopantothenate + L-Cysteine <=> CMP + Diphosphate + (R)-4'-Phosphopantothenoyl-L-cysteine (R04231, EC 6.3.2.5). Catalysed by phosphopantothenoylcysteine decarboxylase / phosphopantothenate---cysteine ligase: coaBC (LK422_09295).
Step 3: (R)-4'-Phosphopantothenoyl-L-cysteine <=> Pantetheine 4'-phosphate. (R)-4'-Phosphopantothenoyl-L-cysteine <=> Pantetheine 4'-phosphate + CO2 (R03269, EC 4.1.1.36). Catalysed by phosphopantothenoylcysteine decarboxylase / phosphopantothenate---cysteine ligase: coaBC.
Step 4: Pantetheine 4'-phosphate <=> Dephospho-CoA. ATP + Pantetheine 4'-phosphate <=> Diphosphate + Dephospho-CoA (R03035, EC 2.7.7.3). Catalysed by pantetheine-phosphate adenylyltransferase: coaD (LK422_08650).
Step 5: Dephospho-CoA <=> CoA. ATP + Dephospho-CoA <=> ADP + CoA (R00130, EC 2.7.1.24). Catalysed by dephospho-CoA kinase: coaE (LK422_06475).

## Galactose degradation, Leloir pathway, galactose => alpha-D-glucose-1P (module M00632, complete in this genome)
Step 1: D-Galactose <=> alpha-D-Galactose (R10619, EC 5.1.3.3). Catalysed by aldose 1-epimerase: LK422_06075.
Step 2: alpha-D-Galactose <=> alpha-D-Galactose 1-phosphate. ATP + alpha-D-Galactose <=> ADP + alpha-D-Galactose 1-phosphate (R01092, EC 2.7.1.6). Catalysed by galactokinase: LK422_02855.
Step 3: alpha-D-Galactose 1-phosphate + UDP-glucose <=> UDP-alpha-D-galactose + D-Glucose 1-phosphate. UDP-glucose + alpha-D-Galactose 1-phosphate <=> D-Glucose 1-phosphate + UDP-alpha-D-galactose (R00955, EC 2.7.7.12). Catalysed by UDPglucose--hexose-1-phosphate uridylyltransferase: galT (LK422_02405), galT (LK422_08345).
Step 4: UDP-alpha-D-galactose <=> UDP-glucose. UDP-glucose <=> UDP-alpha-D-galactose (R00291, EC 5.1.3.2). Catalysed by UDP-glucose 4-epimerase: galE (LK422_03490).

## Leucine biosynthesis, 2-oxoisovalerate => 2-oxoisocaproate (module M00432, complete in this genome)
Step 1: 3-Methyl-2-oxobutanoic acid + Acetyl-CoA <=> alpha-Isopropylmalate. alpha-Isopropylmalate + CoA <=> Acetyl-CoA + 3-Methyl-2-oxobutanoic acid + H2O (R01213, EC 2.3.3.13). Catalysed by 2-isopropylmalate synthase: LK422_06050.
Step 2: alpha-Isopropylmalate => (2R,3S)-3-Isopropylmalate. alpha-Isopropylmalate <=> 2-Isopropylmaleate + H2O (R03968, EC 4.2.1.33). Catalysed by 3-isopropylmalate/(R)-2-methylmalate dehydratase large subunit: LK422_10015, LK422_10025; 3-isopropylmalate/(R)-2-methylmalate dehydratase small subunit: LK422_10020, leuD (LK422_10030). Then: (2R,3S)-3-Isopropylmalate <=> 2-Isopropylmaleate + H2O (R04001, EC 4.2.1.33). Catalysed by 3-isopropylmalate/(R)-2-methylmalate dehydratase large subunit: LK422_10015, LK422_10025; 3-isopropylmalate/(R)-2-methylmalate dehydratase small subunit: LK422_10020, leuD.
Step 3: (2R,3S)-3-Isopropylmalate <=> 4-Methyl-2-oxopentanoate. (2R,3S)-3-Isopropylmalate + NAD+ <=> (2S)-2-Isopropyl-3-oxosuccinate + NADH + H+ (R04426, EC 1.1.1.85). Catalysed by 3-isopropylmalate dehydrogenase: leuB (LK422_04690). Then: 4-Methyl-2-oxopentanoate + CO2 <=> (2S)-2-Isopropyl-3-oxosuccinate (R01652). Non-enzymatic.

## dTDP-L-Rha biosynthesis, Glc-1P => dTDP-L-Rha (module M00793, complete in this genome)
Step 1: D-Glucose 1-phosphate <=> dTDP-glucose. dTTP + D-Glucose 1-phosphate <=> Diphosphate + dTDP-glucose (R02328, EC 2.7.7.24). Catalysed by glucose-1-phosphate thymidylyltransferase: rfbA (LK422_04960).
Step 2: dTDP-glucose <=> dTDP-4-oxo-6-deoxy-D-glucose. dTDP-glucose <=> dTDP-4-oxo-6-deoxy-D-glucose + H2O (R06513, EC 4.2.1.46). Catalysed by dTDP-glucose 4,6-dehydratase: rfbB (LK422_04955).
Step 3: dTDP-4-oxo-6-deoxy-D-glucose <=> dTDP-4-dehydro-beta-L-rhamnose (R06514, EC 5.1.3.13). Catalysed by dTDP-4-dehydrorhamnose 3,5-epimerase: rfbC (LK422_03060), rfbC (LK422_03525), rfbC (LK422_04890).
Step 4: dTDP-4-dehydro-beta-L-rhamnose <=> dTDP-L-rhamnose. dTDP-L-rhamnose + NADP+ <=> dTDP-4-dehydro-beta-L-rhamnose + NADPH + H+ (R02777, EC 1.1.1.133). Catalysed by dTDP-4-dehydrorhamnose reductase: rfbD (LK422_04950), rfbD (LK422_13130).

## Thiamine salvage pathway, HMP/HET => TMP (module M00899, complete in this genome)
Step 1: 5-(2-Hydroxyethyl)-4-methylthiazole <=> 4-Methyl-5-(2-phosphooxyethyl)thiazole. ATP + 5-(2-Hydroxyethyl)-4-methylthiazole <=> ADP + 4-Methyl-5-(2-phosphooxyethyl)thiazole (R04448, EC 2.7.1.50). Catalysed by hydroxyethylthiazole kinase: LK422_15415.
Step 2: New starting compound: 4-Amino-5-hydroxymethyl-2-methylpyrimidine <=> 4-Amino-2-methyl-5-(phosphooxymethyl)pyrimidine. ATP + 4-Amino-5-hydroxymethyl-2-methylpyrimidine <=> ADP + 4-Amino-2-methyl-5-(phosphooxymethyl)pyrimidine (R03471, EC 2.7.1.49). Catalysed by hydroxymethylpyrimidine/phosphomethylpyrimidine kinase: thiD (LK422_08450).
Step 3: 4-Amino-2-methyl-5-(phosphooxymethyl)pyrimidine <=> 4-Amino-5-hydroxymethyl-2-methylpyrimidine diphosphate. ATP + 4-Amino-2-methyl-5-(phosphooxymethyl)pyrimidine <=> ADP + 4-Amino-5-hydroxymethyl-2-methylpyrimidine diphosphate (R04509, EC 2.7.4.7). Catalysed by hydroxymethylpyrimidine/phosphomethylpyrimidine kinase: thiD.
Step 4: 4-Amino-5-hydroxymethyl-2-methylpyrimidine diphosphate + 4-Methyl-5-(2-phosphooxyethyl)thiazole <=> Thiamin monophosphate. 4-Amino-5-hydroxymethyl-2-methylpyrimidine diphosphate + 4-Methyl-5-(2-phosphooxyethyl)thiazole <=> Diphosphate + Thiamin monophosphate (R03223, EC 2.5.1.3). Catalysed by thiamine-phosphate pyrophosphorylase: thiE (LK422_15410).

## Serine biosynthesis, glycerate-3P => serine (module M00020, complete in this genome)
Step 1: 3-Phospho-D-glycerate <=> 3-Phosphonooxypyruvate. 3-Phospho-D-glycerate + NAD+ <=> 3-Phosphonooxypyruvate + NADH + H+ (R01513, EC 1.1.1.95). Catalysed by D-3-phosphoglycerate dehydrogenase / 2-oxoglutarate reductase: LK422_04710.
Step 2: 3-Phosphonooxypyruvate <=> O-Phospho-L-serine. O-Phospho-L-serine + 2-Oxoglutarate <=> 3-Phosphonooxypyruvate + L-Glutamate (R04173, EC 2.6.1.52). Catalysed by phosphoserine aminotransferase: serC (LK422_04705).
Step 3: O-Phospho-L-serine <=> L-Serine. O-Phospho-L-serine + H2O <=> L-Serine + Orthophosphate (R00582, EC 3.1.3.3). Catalysed by phosphoserine / homoserine phosphotransferase: thrH.

## Proline biosynthesis, glutamate => proline (module M00015, complete in this genome)
Step 1: L-Glutamate <=> L-Glutamyl 5-phosphate. ATP + L-Glutamate <=> ADP + L-Glutamyl 5-phosphate (R00239, EC 2.7.2.11). Catalysed by glutamate 5-kinase: proB (LK422_08975).
Step 2: L-Glutamyl 5-phosphate <=> L-Glutamate 5-semialdehyde. L-Glutamate 5-semialdehyde + Orthophosphate + NADP+ <=> L-Glutamyl 5-phosphate + NADPH + H+ (R03313, EC 1.2.1.41). Catalysed by glutamate-5-semialdehyde dehydrogenase: LK422_08960.
Step 3: L-Glutamate 5-semialdehyde <=> (S)-1-Pyrroline-5-carboxylate. L-Glutamate 5-semialdehyde <=> (S)-1-Pyrroline-5-carboxylate + H2O (R03314). Non-enzymatic.
Step 4: (S)-1-Pyrroline-5-carboxylate <=> L-Proline. L-Proline + NADP+ <=> (S)-1-Pyrroline-5-carboxylate + NADPH + H+ (R01251, EC 1.5.1.2). Catalysed by pyrroline-5-carboxylate reductase: proC (LK422_03305).

## Phosphatidylethanolamine (PE) biosynthesis, PA => PS => PE (module M00093, complete in this genome)
Step 1: Phosphatidate <=> CDP-diacylglycerol. CTP + Phosphatidate <=> Diphosphate + CDP-diacylglycerol (R01799, EC 2.7.7.41). Catalysed by phosphatidate cytidylyltransferase: LK422_05940.
